One subsystem of Path2Models BMID000000140217, a genome-scale metabolic model of Janthinobacterium sp. (strain Marseille): 19 reactions and 9 genes.
The model assigns no subsystems; reactions are grouped by the KEGG pathway of their KEGG reaction, so a group may be only a fragment of its pathway. Arrows are two-way because the pipeline did not curate directions.

1. butanoyl-CoA:acetyl-CoA C-butanoyltransferase, EC 2.3.1.155, 2.3.1.16, 2.3.1.9
   CoA + 3-oxohexanoyl-CoA ⇌ acetyl-CoA(4-) + butanoyl-CoA  (intracellular)
   Genes: mma_0555 or mma_3089

2. Hexanoyl-CoA:acetyl-CoA C-acyltransferase, EC 2.3.1.155, 2.3.1.16, 2.3.1.9
   CoA + 3-oxooctanoyl-CoA ⇌ acetyl-CoA(4-) + hexanoyl-CoA  (intracellular)
   Genes: mma_3089

3. Octanoyl-CoA:acetyl-CoA C-acyltransferase, EC 2.3.1.155, 2.3.1.16, 2.3.1.9
   CoA + 3-oxodecanoyl-CoA ⇌ acetyl-CoA(4-) + octanoyl-CoA(4-)  (intracellular)
   Genes: mma_3089

4. Decanoyl-CoA:acetyl-CoA C-acyltransferase, EC 2.3.1.155, 2.3.1.16, 2.3.1.9
   CoA + 3-oxolauroyl-CoA ⇌ acetyl-CoA(4-) + decanoyl-CoA  (intracellular)
   Genes: mma_3089

5. Lauroyl-CoA:acetyl-CoA C-acyltransferase, EC 2.3.1.155, 2.3.1.16, 2.3.1.9
   CoA + 3-oxotetradecanoyl-CoA ⇌ acetyl-CoA(4-) + lauroyl-CoA(4-)  (intracellular)
   Genes: mma_3089

6. myristoyl-CoA:acetylCoA C-myristoyltransferase, EC 2.3.1.155, 2.3.1.16, 2.3.1.9
   CoA + 3-oxopalmitoyl-CoA(4-) ⇌ acetyl-CoA(4-) + myristoyl-CoA(4-)  (intracellular)
   Genes: mma_3089

7. (S)-hydroxyhexanoyl-CoA:NAD+ oxidoreductase, EC 1.1.1.211, 1.1.1.35
   H(+) + NADH(2-) + 3-oxohexanoyl-CoA ⇌ (S)-3-hydroxyhexanoyl-CoA + NAD(+)  (intracellular)
   Genes: mma_3090

8. (S)-Hydroxyhexanoyl-CoA hydro-lyase, EC 4.2.1.-, 4.2.1.17, 4.2.1.74
   H2O + trans-hex-2-enoyl-CoA ⇌ (S)-3-hydroxyhexanoyl-CoA  (intracellular)
   Genes: mma_0240

9. (S)-hydroxyoctanoyl-CoA:NAD+ oxidoreductase, EC 1.1.1.211, 1.1.1.35
   H(+) + NADH(2-) + 3-oxooctanoyl-CoA ⇌ (S)-3-hydroxyoctanoyl-CoA + NAD(+)  (intracellular)
   Genes: mma_3090

10. (S)-Hydroxyoctanoyl-CoA hydro-lyase, EC 4.2.1.17, 4.2.1.74
   H2O + trans-oct-2-enoyl-CoA ⇌ (S)-3-hydroxyoctanoyl-CoA  (intracellular)
   Genes: mma_0240

11. (S)-hydroxydecanoyl-CoA:NAD+ oxidoreductase, EC 1.1.1.211, 1.1.1.35
   H(+) + NADH(2-) + 3-oxodecanoyl-CoA ⇌ (S)-3-hydroxydecanoyl-CoA + NAD(+)  (intracellular)
   Genes: mma_3090

12. (S)-Hydroxydecanoyl-CoA hydro-lyase, EC 4.2.1.17, 4.2.1.74
   H2O + trans-dec-2-enoyl-CoA ⇌ (S)-3-hydroxydecanoyl-CoA  (intracellular)
   Genes: mma_0240

13. (S)-3-hydroxydodecanoyl-CoA:NAD+ oxidoreductase, EC 1.1.1.211, 1.1.1.35
   H(+) + NADH(2-) + 3-oxolauroyl-CoA ⇌ (S)-3-hydroxylauroyl-CoA + NAD(+)  (intracellular)
   Genes: mma_3090

14. (S)-3-Hydroxydodecanoyl-CoA hydro-lyase, EC 4.2.1.17, 4.2.1.74
   H2O + trans-dodec-2-enoyl-CoA(4-) ⇌ (S)-3-hydroxylauroyl-CoA  (intracellular)
   Genes: mma_0240

15. (S)-3-Hydroxytetradecanoyl-CoA:NAD+ oxidoreductase, EC 1.1.1.211, 1.1.1.35
   H(+) + NADH(2-) + 3-oxotetradecanoyl-CoA ⇌ (S)-3-hydroxytetradecanoyl-CoA + NAD(+)  (intracellular)
   Genes: mma_3090

16. (S)-3-Hydroxytetradecanoyl-CoA hydro-lyase, EC 4.2.1.17, 4.2.1.74
   H2O + trans-tetradec-2-enoyl-CoA ⇌ (S)-3-hydroxytetradecanoyl-CoA  (intracellular)
   Genes: mma_0240

17. (S)-3-Hydroxyhexadecanoyl-CoA:NAD+ oxidoreductase, EC 1.1.1.211, 1.1.1.35
   H(+) + NADH(2-) + 3-oxopalmitoyl-CoA(4-) ⇌ NAD(+) + (S)-3-hydroxypalmitoyl-CoA  (intracellular)
   Genes: mma_3090

18. (S)-3-Hydroxyhexadecanoyl-CoA hydro-lyase, EC 4.2.1.17, 4.2.1.74
   H2O + (E)-hexadec-2-enoyl-CoA ⇌ (S)-3-hydroxypalmitoyl-CoA  (intracellular)
   Genes: mma_0240

19. Palmitoyl-CoA hydrolase, EC 3.1.2.2, 3.1.2.22
   H2O + palmitoyl-CoA ⇌ H(+) + palmitate + CoA  (intracellular)
   Genes: mma_0276 or mma_3681 or mma_1538 or mma_0275 or MetaCyc_GJ8U_283_MONOMER

Subsystem: Fatty acid elongation